One subsystem of lane122s000607_bin.2.p (franciscozorrilla/soil_auxo), a genome-scale metabolic model of an organism or community that the file does not name: 3 reactions and 1 gene.
The model file names no subsystems; reactions are grouped by the subsystem or pathway that their identifiers have in BiGG, VMH, KEGG or MetaCyc, so a group may be only a fragment of its pathway.

1. Betaine-aldehyde dehydrogenase, EC 1.2.1.8
   Betaine aldehyde + H2O + Nicotinamide adenine dinucleotide phosphate → Glycine betaine + 2 H+ + Nicotinamide adenine dinucleotide phosphate - reduced  (cytosol)
   Genes: NODE_304_length_2070_cov_1_471651_1

2. Glycine betaine demethylase
   Glycine betaine + H2O + O2 → N,N-Dimethylglycine + Formaldehyde + Hydrogen peroxide  (cytosol)

3. Dimethylglycine dehydrogenase
   N,N-Dimethylglycine + H2O + Nicotinamide adenine dinucleotide ⇌ Formaldehyde + H+ + Nicotinamide adenine dinucleotide - reduced + Sarcosine  (cytosol)

Subsystem: Alternate Carbon and Nitrogen source, Amines and Polyamines Metabolism